Glyoxylate and dicarboxylate metabolism in Bacteroides fragilis (strain YCH46)
Subsystem of Path2Models BMID000000141159, a genome-scale metabolic model of Bacteroides fragilis (strain YCH46). It holds 22 reactions and 22 genes.
The model assigns no subsystems; reactions are grouped by the KEGG pathway of their KEGG reaction, so a group may be only a fragment of its pathway. Arrows are two-way because the pipeline did not curate directions.

- H2O + cis-aconitate(3-) ⇌ isocitrate(3-) in the intracellular. isocitrate hydro-lyase (cis-aconitate-forming) (EC 4.2.1.3), encoded by BF3755. KEGG R01900.
- H2O + cis-aconitate(3-) ⇌ citrate in the intracellular. citrate hydro-lyase (cis-aconitate-forming) (EC 4.2.1.3, 4.2.1.4), encoded by BF3755. KEGG R01325.
- H2O + acetyl-CoA(4-) + oxaloacetate ⇌ H(+) + CoA + citrate in the intracellular. acetyl-CoA:oxaloacetate C-acetyltransferase (thioester-hydrolysing) (EC 2.3.3.1, 2.3.3.3, 4.1.3.7), encoded by BF3753. KEGG R00351.
- H(+) + L-glutamine zwitterion + ADP + phosphate ⇌ NH4(+) + ATP + L-glutamate in the intracellular. L-Glutamate:ammonia ligase (ADP-forming) (EC 6.3.1.2), encoded by BF1040 or BF2249 or BF0455. KEGG R00253.
- glycine + (6S)-5,6,7,8-tetrahydrofolate + NAD(+) ⇌ NADH(2-) + CO(2) + NH4(+) + (6R)-5,10-methylenetetrahydrofolate in the intracellular. glycine synthase (EC 1.4.4.2, 1.8.1.4, 2.1.2.10), encoded by BF4363 or BF1303. KEGG R01221.
- (6R)-5,10-methylenetetrahydrofolate + H2O + glycine ⇌ L-serine + (6S)-5,6,7,8-tetrahydrofolate in the intracellular. 5,10-Methylenetetrahydrofolate:glycine hydroxymethyltransferase (EC 2.1.2.1), encoded by BF2204 or BF1303. KEGG R00945.
- L-serine + glyoxylate ⇌ glycine + 3-hydroxypyruvate in the intracellular. L-Serine:glyoxylate aminotransferase (EC 2.6.1.45), encoded by BF2204. KEGG R00588.
- H(+) + NADH(2-) + 3-hydroxypyruvate ⇌ D-glycerate + NAD(+) in the intracellular. D-Glycerate:NAD+ 2-oxidoreductase (EC 1.1.1.26, 1.1.1.29, 1.1.1.79, 1.1.1.81), encoded by BF1882. KEGG R01388.
- H(+) + 3-hydroxypyruvate + NADPH ⇌ D-glycerate + NADP(+) in the intracellular. D-Glycerate:NADP+ 2-oxidoreductase (EC 1.1.1.79, 1.1.1.81, 1.1.1.92), encoded by BF1882. KEGG R01392.
- H(+) + NADPH + glyoxylate ⇌ glycolate + NADP(+) in the intracellular. glycolate:NADP+ oxidoreductase (EC 1.1.1.26, 1.1.1.79), encoded by BF1882. KEGG R00465.
- H2O + 2-phosphonatoglycolate(3-) ⇌ glycolate + phosphate in the intracellular. 2-Phosphoglycolate phosphohydrolase (EC 3.1.3.18), encoded by BF0649 or BF0877 or BF1014 or BF3487. KEGG R01334.
- H(+) + NADH(2-) + glyoxylate ⇌ glycolate + NAD(+) in the intracellular. Glycolate:NAD+ oxidoreductase (EC 1.1.1.26, 1.1.1.29, 1.1.1.79), encoded by BF1882. KEGG R00717.
- hydrogen peroxide + glyoxylate ⇌ glycolate + dioxygen in the intracellular. Glycolate:oxygen 2-oxidoreductase (EC 1.1.3.-, 1.1.3.15), encoded by BF1882. KEGG R00475.
- AH2 + glyoxylate ⇌ glycolate + an oxidized electron acceptor in the intracellular. glycolate:acceptor 2-oxidoreductase (EC 1.1.99.14), encoded by BF1882. KEGG R00476.
- 2 H2O + dioxygen ⇌ 2 hydrogen peroxide in the intracellular. hydrogen-peroxide:hydrogen-peroxide oxidoreductase (EC 1.11.1.21, 1.11.1.6), encoded by BF1245. KEGG R00009.
- H(+) + NADH(2-) + oxaloacetate ⇌ NAD(+) + (S)-malate in the intracellular. (S)-malate:NAD+ oxidoreductase (EC 1.1.1.299, 1.1.1.37, 1.1.1.38), encoded by BF0541 or BF3978. KEGG R00342.
- H(+) + NADH(2-) + glycolaldehyde ⇌ ethylene glycol + NAD(+) in the intracellular. 1,2-Ethanediol:NAD+ oxidoreductase (EC 1.1.1.77), encoded by BF0254. KEGG R01781.
- succinyl-CoA(5-) ⇌ (R)-methylmalonyl-CoA(5-) in the intracellular. (R)-Methylmalonyl-CoA CoA-carbonylmutase (EC 5.4.99.2), encoded by BF3800 or BF3801. KEGG R00833.
- (R)-methylmalonyl-CoA(5-) ⇌ (S)-methylmalonyl-CoA(5-) in the intracellular. Methylmalonyl-CoA epimerase (EC 5.1.99.1), encoded by BF3288. KEGG R02765.
- H(+) + (S)-methylmalonyl-CoA(5-) + ADP + phosphate ⇌ ATP + bicarbonate + propionyl-CoA(4-) in the intracellular. Propanoyl-CoA:carbon-dioxide ligase (ADP-forming) (EC 6.4.1.3), encoded by BF1611. KEGG R01859.
- pyruvate + glyoxylate ⇌ 4-hydroxy-2-oxoglutarate(2-) in the intracellular. 4-hydroxy-2-oxoglutarate glyoxylate-lyase (pyruvate-forming) (EC 4.1.1.3, 4.1.2.14, 4.1.3.16), encoded by BF2699. KEGG R00470.
- (2S)-ethylmalonyl-CoA ⇌ (S)-ethylmalonyl-CoA in the intracellular. (2S)-ethylmalonyl-CoA epimerase (EC 5.1.99.1), encoded by BF3288. KEGG R09979.